ModelinRefCondition_4hpro_LT (SystemsBioinformatics/cbmpy): Oxidative Phosphorylation
Organism: an organism or community that the file does not name
16 reactions.
The model file names no subsystems; reactions are grouped by the subsystem or pathway that their identifiers have in BiGG, VMH, KEGG or MetaCyc, so a group may be only a fragment of its pathway.

reaction | equation | compartment | EC | gene rule | PMID
ATPS4rpp: ATP synthase (four protons for one ATP) (periplasm) | 3 ADP [cytosol] + 3 Phosphate [cytosol] + 14 H+ [periplasm] => 3 ATP [cytosol] + 11 H+ [cytosol] + 3 H2O [cytosol] | several | 3.6.3.14 | - | -
NDH1_1u: NAD(P)H dehydrogenase (plastoquinone-8 & 3 protons) (tilacoide) | 4 H+ [cytosol] + Nicotinamide adenine dinucleotide phosphate - reduced [cytosol] + Plastoquinone [thylakoid lumen] => Nicotinamide adenine dinucleotide phosphate [cytosol] + 3 H+ [thylakoid lumen] + Plastoquinol [thylakoid lumen] | several | - | - | -
NADTRHD: NAD transhydrogenase | Nicotinamide adenine dinucleotide + Nicotinamide adenine dinucleotide phosphate - reduced => Nicotinamide adenine dinucleotide - reduced + Nicotinamide adenine dinucleotide phosphate | cytosol | 1.6.1.1, 1.6.1.2, 1.6.1.3 | - | -
TRDR: thioredoxin reductase (NADPH) | H+ + Nicotinamide adenine dinucleotide phosphate - reduced + Oxidized thioredoxin => Nicotinamide adenine dinucleotide phosphate + Reduced thioredoxin | cytosol | 1.6.4.5, 1.8.1.9 | - | -
NDH1_2u: NAD(P)H dehydrogenase (plastoquinone-8 & 3 protons) (tilacoide) | 4 H+ [cytosol] + Nicotinamide adenine dinucleotide - reduced [cytosol] + Plastoquinone [thylakoid lumen] => Nicotinamide adenine dinucleotide [cytosol] + 3 H+ [thylakoid lumen] + Plastoquinol [thylakoid lumen] | several | - | - | -
SUCD4: Succinate dehyrdogenase | Ubiquinone-8 [cytosol] + FADH2 [extracellular space] <=> Ubiquinol-8 [cytosol] + Flavin adenine dinucleotide oxidized [cytosol] | several | - | - | -
ATPSu: ATP synthetase(u) | 3 ADP [cytosol] + 3 Phosphate [cytosol] + 14 H+ [thylakoid lumen] => 3 ATP [cytosol] + 11 H+ [cytosol] + 3 H2O [cytosol] | several | - | - | -
NDH2_syn: NADH dehydrogenase 2 (plastoquinone-8) (tilacoide) | H+ [cytosol] + Nicotinamide adenine dinucleotide - reduced [cytosol] + Plastoquinone [thylakoid lumen] => Nicotinamide adenine dinucleotide [cytosol] + Plastoquinol [thylakoid lumen] | several | - | - | -
NADH5: NADH dehydrogenase (ubiquinone-8 ) | H+ + Nicotinamide adenine dinucleotide - reduced + Ubiquinone-8 => Nicotinamide adenine dinucleotide + Ubiquinol-8 | cytosol | - | - | -
NDH1_1p: NAD(P)H dehydrogenase (plastoquinone-8 & 3 protons) (periplasm) | 4 H+ [cytosol] + Nicotinamide adenine dinucleotide phosphate - reduced [cytosol] + Plastoquinone [periplasm] => Nicotinamide adenine dinucleotide phosphate [cytosol] + 3 H+ [periplasm] + Plastoquinol [periplasm] | several | - | - | -
CBFC2pp: cytochrome b6/f complex periplasm | 2 H+ [cytosol] + Plastoquinol [periplasm] + 2 Ferricytochrome c6 [periplasm] => 4 H+ [periplasm] + Plastoquinone [periplasm] + 2 Ferrocytochrome c6 [periplasm] | several | - | - | -
CYO1bpp_syn: cytochrome c oxidase, synechocystis (2 protons) | 4 H+ [cytosol] + 2 Ferrocytochrome c6 [periplasm] + 0.5 O2 [periplasm] => 2 H+ [periplasm] + 2 Ferricytochrome c6 [periplasm] + H2O [periplasm] | several | - | - | -
NDH1_2p: NAD(P)H dehydrogenase (plastoquinone-8 & 3 protons) (periplasm) | 4 H+ [cytosol] + Nicotinamide adenine dinucleotide - reduced [cytosol] + Plastoquinone [periplasm] => Nicotinamide adenine dinucleotide [cytosol] + 3 H+ [periplasm] + Plastoquinol [periplasm] | several | - | - | -
CYTBDpp: cytochrome oxidase bd (plastocianine-8_ 2 protons) (periplasm) | Plastoquinol + 0.5 O2 => Plastoquinone + H2O | periplasm | - | - | -
CBFCpp: cytochrome b6/f complex periplasm | 2 H+ [cytosol] + 2 Plastocyanin(Cu2+) [periplasm] + Plastoquinol [periplasm] => 4 H+ [periplasm] + 2 Plastocyanin(Cu+) [periplasm] + Plastoquinone [periplasm] | several | - | - | -
CYO1b2pp_syn: cytochrome c oxidase, synechocystis (2 protons periplasm) | 4 H+ [cytosol] + 2 Plastocyanin(Cu+) [periplasm] + 0.5 O2 [periplasm] => 2 H+ [periplasm] + 2 Plastocyanin(Cu2+) [periplasm] + H2O [periplasm] | several | - | - | -